A KEGG organism pathway
Organism: Candidatus Sulfurimonas marisnigri (Prokaryotes > Bacteria > Campylobacterota > Sulfurimonas) (part 3 of 5)
Genes are placed on KEGG's reference pathway by orthology. The organism may not use every step.

[Reaction sequence 41 (genes listed for only part of it)]
(7) 7,8-Dihydroneopterin <=> 6-(Hydroxymethyl)-7,8-dihydropterin. 7,8-Dihydroneopterin <=> Glycolaldehyde + 6-(Hydroxymethyl)-7,8-dihydropterin (R03504, EC 4.1.2.25). Catalysed by 7,8-dihydroneopterin aldolase/epimerase/oxygenase: HUE87_04050.
(8) 6-(Hydroxymethyl)-7,8-dihydropterin <=> 6-Hydroxymethyl-7,8-dihydropterin diphosphate. ATP + 6-(Hydroxymethyl)-7,8-dihydropterin <=> AMP + 6-Hydroxymethyl-7,8-dihydropterin diphosphate (R03503, EC 2.7.6.3). Catalysed by 2-amino-4-hydroxy-6-hydroxymethyldihydropteridine diphosphokinase: folK (HUE87_04165).
(9) From the product of step 7: 6-(Hydroxymethyl)-7,8-dihydropterin <=> Dihydropteroate. 6-(Hydroxymethyl)-7,8-dihydropterin + 4-Aminobenzoate <=> Dihydropteroate + H2O (R03066, EC 2.5.1.15). Catalysed by dihydropteroate synthase: folP (HUE87_02795).
(10) From the product of step 8: 6-Hydroxymethyl-7,8-dihydropterin diphosphate <=> Dihydropteroate. 6-Hydroxymethyl-7,8-dihydropterin diphosphate + 4-Aminobenzoate <=> Diphosphate + Dihydropteroate (R03067, EC 2.5.1.15). Catalysed by dihydropteroate synthase: folP.
(11) Dihydropteroate <=> Dihydrofolate. ATP + Dihydropteroate + L-Glutamate <=> ADP + Orthophosphate + Dihydrofolate (R02237, EC 6.3.2.12, 6.3.2.17). Catalysed by dihydrofolate synthase / folylpolyglutamate synthase: HUE87_09865.
(12) Dihydrofolate <=> Tetrahydrofolate. Reaction R00936 or R00939. No gene is listed for this step.

[Reaction sequence 42 (genes listed for only part of it)]
(1) UDP-N-acetyl-alpha-D-glucosamine <=> UDP-3-O-(3-hydroxytetradecanoyl)-N-acetylglucosamine. (3R)-3-Hydroxytetradecanoyl-[acyl-carrier protein] + UDP-N-acetyl-alpha-D-glucosamine <=> Acyl-carrier protein + UDP-3-O-(3-hydroxytetradecanoyl)-N-acetylglucosamine (R04567, EC 2.3.1.129). Catalysed by UDP-N-acetylglucosamine acyltransferase: lpxA (HUE87_09140).
(2) UDP-3-O-(3-hydroxytetradecanoyl)-N-acetylglucosamine <=> UDP-3-O-(3-hydroxytetradecanoyl)-D-glucosamine. UDP-3-O-(3-hydroxytetradecanoyl)-N-acetylglucosamine + H2O <=> UDP-3-O-(3-hydroxytetradecanoyl)-D-glucosamine + Acetate (R04587, EC 3.5.1.108). Catalysed by UDP-3-O-[3-hydroxymyristoyl] N-acetylglucosamine deacetylase: HUE87_04090.
(3) UDP-3-O-(3-hydroxytetradecanoyl)-D-glucosamine <=> UDP-2,3-bis(3-hydroxytetradecanoyl)glucosamine. UDP-3-O-(3-hydroxytetradecanoyl)-D-glucosamine + (3R)-3-Hydroxytetradecanoyl-[acyl-carrier protein] <=> UDP-2,3-bis(3-hydroxytetradecanoyl)glucosamine + Acyl-carrier protein (R04550, EC 2.3.1.191). Catalysed by UDP-3-O-[3-hydroxymyristoyl] glucosamine N-acyltransferase: lpxD (HUE87_06875).
(4) UDP-2,3-bis(3-hydroxytetradecanoyl)glucosamine <=> Lipid X. UDP-2,3-bis(3-hydroxytetradecanoyl)glucosamine + H2O <=> UMP + Lipid X (R04549, EC 3.6.1.54). Catalysed by UDP-2,3-diacylglucosamine hydrolase: HUE87_09715.
(5) UDP-2,3-bis(3-hydroxytetradecanoyl)glucosamine + Lipid X <=> Lipid A disaccharide. UDP-2,3-bis(3-hydroxytetradecanoyl)glucosamine + Lipid X <=> UDP + Lipid A disaccharide (R04606, EC 2.4.1.182). Catalysed by lipid-A-disaccharide synthase: HUE87_05410.
(6) Lipid A disaccharide <=> 2,3,2'3'-Tetrakis(3-hydroxytetradecanoyl)-D-glucosaminyl-1,6-beta-D-glucosamine 1,4'-bisphosphate. ATP + Lipid A disaccharide <=> ADP + 2,3,2'3'-Tetrakis(3-hydroxytetradecanoyl)-D-glucosaminyl-1,6-beta-D-glucosamine 1,4'-bisphosphate (R04657, EC 2.7.1.130). Catalysed by tetraacyldisaccharide 4'-kinase: HUE87_04940.
(7) 2,3,2'3'-Tetrakis(3-hydroxytetradecanoyl)-D-glucosaminyl-1,6-beta-D-glucosamine 1,4'-bisphosphate <=> 3-Deoxy-D-manno-octulosonyl-lipid IV(A). 2,3,2'3'-Tetrakis(3-hydroxytetradecanoyl)-D-glucosaminyl-1,6-beta-D-glucosamine 1,4'-bisphosphate + CMP-3-deoxy-D-manno-octulosonate <=> 3-Deoxy-D-manno-octulosonyl-lipid IV(A) + CMP (R04658, EC 2.4.99.12). Catalysed by 3-deoxy-D-manno-octulosonic-acid transferase: waaA (HUE87_02030).
(8) 3-Deoxy-D-manno-octulosonyl-lipid IV(A) <=> KDO2-lipid IVA. 3-Deoxy-D-manno-octulosonyl-lipid IV(A) + CMP-3-deoxy-D-manno-octulosonate <=> KDO2-lipid IVA + CMP (R05074, EC 2.4.99.13). Catalysed by 3-deoxy-D-manno-octulosonic-acid transferase: waaA.
(9) KDO2-lipid IVA <=> Lauroyl-KDO2-lipid IV(A). Dodecanoyl-[acyl-carrier protein] + KDO2-lipid IVA <=> Lauroyl-KDO2-lipid IV(A) + Acyl-carrier protein (R05146, EC 2.3.1.241). Catalysed by Kdo2-lipid IVA lauroyltransferase/acyltransferase: HUE87_02525.
(10) Lauroyl-KDO2-lipid IV(A) <=> KDO2-lipid A. Reaction R05075. No gene is listed for this step.

[Reaction sequence 43 (genes listed for only part of it)]
(1) alpha-D-Glucose <=> alpha-D-Glucose 6-phosphate. Reaction R01786 or R02189 or R09085. No gene is listed for this step.
(2) alpha-D-Glucose 6-phosphate <=> D-Fructose 6-phosphate (R13199, EC 5.3.1.9). Catalysed by glucose-6-phosphate isomerase: HUE87_00935, HUE87_09385.
(3) D-Fructose 6-phosphate <=> D-Fructose 1,6-bisphosphate. ATP + D-Fructose 6-phosphate <=> ADP + D-Fructose 1,6-bisphosphate (R00756, EC 2.7.1.11). Catalysed by 6-phosphofructokinase 1: HUE87_00945.
(4) D-Fructose 1,6-bisphosphate <=> Glycerone phosphate + D-Glyceraldehyde 3-phosphate. Reaction R01068 (fbaA), as in step 7 of reaction sequence 9.
(5) Glycerone phosphate <=> D-Glyceraldehyde 3-phosphate. Reaction R01015 (HUE87_10415), as in step 6 of reaction sequence 9.
(6) D-Glyceraldehyde 3-phosphate <=> 3-Phospho-D-glyceroyl phosphate. Reaction R01061 (gap), as in step 5 of reaction sequence 9.
(7) 3-Phospho-D-glyceroyl phosphate <=> 3-Phospho-D-glycerate. Reaction R01512 (HUE87_10420), as in step 4 of reaction sequence 9.
(8) 3-Phospho-D-glycerate <=> 2-Phospho-D-glycerate. Reaction R01518 (HUE87_10015), as in step 3 of reaction sequence 9.
(9) 2-Phospho-D-glycerate <=> Phosphoenolpyruvate. Reaction R00658 (eno), as in step 2 of reaction sequence 9.
(10) Phosphoenolpyruvate <=> Pyruvate. ATP + Pyruvate <=> ADP + Phosphoenolpyruvate (R00200, EC 2.7.1.40). Catalysed by pyruvate kinase: pyk (HUE87_01265).

[Reaction sequence 44 (genes listed for only part of it)]
(1) Malonyl-[acyl-carrier protein] <=> Malonyl-[acp] methyl ester. S-Adenosyl-L-methionine + Malonyl-[acyl-carrier protein] <=> S-Adenosyl-L-homocysteine + Malonyl-[acp] methyl ester (R09543, EC 2.1.1.197). Catalysed by malonyl-CoA O-methyltransferase: HUE87_12350.
(2) Malonyl-[acp] methyl ester <=> 3-Ketoglutaryl-[acp] methyl ester. Malonyl-[acp] methyl ester + Malonyl-[acyl-carrier protein] <=> 3-Ketoglutaryl-[acp] methyl ester + CO2 + Acyl-carrier protein (R10115, EC 2.3.1.179). Catalysed by 3-oxoacyl-[acyl-carrier-protein] synthase II: HUE87_10000.
(3) 3-Ketoglutaryl-[acp] methyl ester <=> 3-Hydroxyglutaryl-[acp] methyl ester. 3-Ketoglutaryl-[acp] methyl ester + NADPH + H+ <=> 3-Hydroxyglutaryl-[acp] methyl ester + NADP+ (R10116, EC 1.1.1.100). Catalysed by 3-oxoacyl-[acyl-carrier protein] reductase: fabG.
(4) 3-Hydroxyglutaryl-[acp] methyl ester <=> Enoylglutaryl-[acp] methyl ester. 3-Hydroxyglutaryl-[acp] methyl ester <=> Enoylglutaryl-[acp] methyl ester + H2O (R10117, EC 4.2.1.59). Catalysed by 3-hydroxyacyl-[acyl-carrier-protein] dehydratase: fabZ.
(5) Enoylglutaryl-[acp] methyl ester <=> Glutaryl-[acp] methyl ester. Enoylglutaryl-[acp] methyl ester + NADPH + H+ <=> Glutaryl-[acp] methyl ester + NADP+ (R10118, EC 1.3.1.10). Catalysed by enoyl-[acyl-carrier protein] reductase I: fabI.
(6) Glutaryl-[acp] methyl ester <=> 3-Ketopimeloyl-[acp] methyl ester. Glutaryl-[acp] methyl ester + Malonyl-[acyl-carrier protein] <=> 3-Ketopimeloyl-[acp] methyl ester + CO2 + Acyl-carrier protein (R10119, EC 2.3.1.179). Catalysed by 3-oxoacyl-[acyl-carrier-protein] synthase II: HUE87_10000.
(7) 3-Ketopimeloyl-[acp] methyl ester <=> 3-Hydroxypimeloyl-[acp] methyl ester. 3-Ketopimeloyl-[acp] methyl ester + NADPH + H+ <=> 3-Hydroxypimeloyl-[acp] methyl ester + NADP+ (R10120, EC 1.1.1.100). Catalysed by 3-oxoacyl-[acyl-carrier protein] reductase: fabG.
(8) 3-Hydroxypimeloyl-[acp] methyl ester <=> Enoylpimeloyl-[acp] methyl ester. 3-Hydroxypimeloyl-[acp] methyl ester <=> Enoylpimeloyl-[acp] methyl ester + H2O (R10121, EC 4.2.1.59). Catalysed by 3-hydroxyacyl-[acyl-carrier-protein] dehydratase: fabZ.
(9) Enoylpimeloyl-[acp] methyl ester <=> Pimeloyl-[acyl-carrier protein] methyl ester. Enoylpimeloyl-[acp] methyl ester + NADPH + H+ <=> Pimeloyl-[acyl-carrier protein] methyl ester + NADP+ (R10122, EC 1.3.1.10). Catalysed by enoyl-[acyl-carrier protein] reductase I: fabI.
(10) Pimeloyl-[acyl-carrier protein] methyl ester <=> Pimeloyl-[acyl-carrier protein]. Reaction R09725. No gene is listed for this step.

[Reaction sequence 45 (genes listed for only part of it)]
(1) GTP <=> 2,5-Diamino-6-(5-phospho-D-ribosylamino)pyrimidin-4(3H)-one. GTP + 4 H2O <=> Formate + 2,5-Diamino-6-(5-phospho-D-ribosylamino)pyrimidin-4(3H)-one + 2 Orthophosphate (R00425, EC 3.5.4.25). Catalysed by GTP cyclohydrolase II: ribA (HUE87_01695); 3,4-dihydroxy 2-butanone 4-phosphate synthase / GTP cyclohydrolase II: HUE87_07135.
(2) 2,5-Diamino-6-(5-phospho-D-ribosylamino)pyrimidin-4(3H)-one <=> 5-Amino-6-(5'-phosphoribosylamino)uracil. 2,5-Diamino-6-(5-phospho-D-ribosylamino)pyrimidin-4(3H)-one + H2O <=> 5-Amino-6-(5'-phosphoribosylamino)uracil + Ammonia (R03459, EC 3.5.4.26). Catalysed by diaminohydroxyphosphoribosylaminopyrimidine deaminase / 5-amino-6-(5-phosphoribosylamino)uracil reductase: ribD (HUE87_04125).
(3) 5-Amino-6-(5'-phosphoribosylamino)uracil <=> 5-Amino-6-(5'-phospho-D-ribitylamino)uracil. 5-Amino-6-(5'-phospho-D-ribitylamino)uracil + NADP+ <=> 5-Amino-6-(5'-phosphoribosylamino)uracil + NADPH + H+ (R03458, EC 1.1.1.193). Catalysed by diaminohydroxyphosphoribosylaminopyrimidine deaminase / 5-amino-6-(5-phosphoribosylamino)uracil reductase: ribD.
(4) 5-Amino-6-(5'-phospho-D-ribitylamino)uracil <=> 5-Amino-6-(1-D-ribitylamino)uracil. Reaction R07280. No gene is listed for this step.
(5) New starting compound: D-Ribulose 5-phosphate <=> L-3,4-Dihydroxybutan-2-one 4-phosphate. D-Ribulose 5-phosphate <=> L-3,4-Dihydroxybutan-2-one 4-phosphate + Formate (R07281, EC 4.1.99.12). Catalysed by 3,4-dihydroxy 2-butanone 4-phosphate synthase / GTP cyclohydrolase II: HUE87_07135.
(6) 5-Amino-6-(1-D-ribitylamino)uracil + L-3,4-Dihydroxybutan-2-one 4-phosphate <=> 6,7-Dimethyl-8-(D-ribityl)lumazine. 5-Amino-6-(1-D-ribitylamino)uracil + L-3,4-Dihydroxybutan-2-one 4-phosphate <=> 6,7-Dimethyl-8-(D-ribityl)lumazine + 2 H2O + Orthophosphate (R04457, EC 2.5.1.78). Catalysed by 6,7-dimethyl-8-ribityllumazine synthase: HUE87_01785.
(7) 6,7-Dimethyl-8-(D-ribityl)lumazine <=> Riboflavin. 2 6,7-Dimethyl-8-(D-ribityl)lumazine <=> Riboflavin + 5-Amino-6-(1-D-ribitylamino)uracil (R00066, EC 2.5.1.9). Catalysed by riboflavin synthase: HUE87_11465.
(8) Riboflavin <=> FMN. ATP + Riboflavin <=> ADP + FMN (R00549, EC 2.7.1.26). Catalysed by riboflavin kinase / FMN adenylyltransferase: HUE87_08345.
(9) FMN <=> FAD. ATP + FMN <=> Diphosphate + FAD (R00161, EC 2.7.7.2). Catalysed by riboflavin kinase / FMN adenylyltransferase: HUE87_08345.

[Reaction sequence 46 (genes listed for only part of it)]
(1) L-Aspartate <=> 4-Phospho-L-aspartate. Reaction R00480 (HUE87_02780), as in step 1 of reaction sequence 6.
(2) 4-Phospho-L-aspartate <=> L-Aspartate 4-semialdehyde. Reaction R02291 (HUE87_03610), as in step 2 of reaction sequence 6.
(3) L-Aspartate 4-semialdehyde <=> L-Homoserine. Reaction R01773 (HUE87_11355), as in step 3 of reaction sequence 14. Alternatively: Reaction R01775 (HUE87_11355), as in step 3 of reaction sequence 14.
(4) L-Homoserine <=> O-Succinyl-L-homoserine. Succinyl-CoA + L-Homoserine <=> CoA + O-Succinyl-L-homoserine (R01777, EC 2.3.1.46). Catalysed by homoserine O-acetyltransferase/O-succinyltransferase: HUE87_04645.
(5) O-Succinyl-L-homoserine <=> L-Cystathionine. Reaction R03260. No gene is listed for this step.
(6) From the product of step 3: L-Homoserine <=> O-Phospho-L-homoserine. Reaction R01771 (HUE87_04100), as in step 4 of reaction sequence 14.
(7) O-Phospho-L-homoserine <=> L-Cystathionine. Reaction R13363. No gene is listed for this step.
(8) L-Cystathionine <=> L-Homocysteine. L-Cystathionine + H2O <=> L-Homocysteine + Ammonia + Pyruvate (R01286, EC 4.4.1.13). Catalysed by cysteine-S-conjugate beta-lyase: HUE87_02235.
(9) L-Homocysteine <=> L-Methionine. 5-Methyltetrahydrofolate + L-Homocysteine <=> Tetrahydrofolate + L-Methionine (R00946, EC 2.1.1.13). Catalysed by 5-methyltetrahydrofolate--homocysteine methyltransferase: metH (HUE87_12195).

[Reaction sequence 47 (genes listed for only part of it)]
(1) D-Glyceraldehyde 3-phosphate + Pyruvate <=> 1-Deoxy-D-xylulose 5-phosphate. Pyruvate + D-Glyceraldehyde 3-phosphate <=> 1-Deoxy-D-xylulose 5-phosphate + CO2 (R05636, EC 2.2.1.7). Catalysed by 1-deoxy-D-xylulose-5-phosphate synthase: HUE87_02220.
(2) 1-Deoxy-D-xylulose 5-phosphate <=> 2-C-Methyl-D-erythritol 4-phosphate. 2-C-Methyl-D-erythritol 4-phosphate + NADP+ <=> 1-Deoxy-D-xylulose 5-phosphate + NADPH + H+ (R05688, EC 1.1.1.267). Catalysed by 1-deoxy-D-xylulose-5-phosphate reductoisomerase: HUE87_00465.
(3) 2-C-Methyl-D-erythritol 4-phosphate <=> 4-(Cytidine 5'-diphospho)-2-C-methyl-D-erythritol. 2-C-Methyl-D-erythritol 4-phosphate + CTP <=> 4-(Cytidine 5'-diphospho)-2-C-methyl-D-erythritol + Diphosphate (R05633, EC 2.7.7.60). Catalysed by 2-C-methyl-D-erythritol 4-phosphate cytidylyltransferase / 2-C-methyl-D-erythritol 2,4-cyclodiphosphate synthase: HUE87_09460.
(4) 4-(Cytidine 5'-diphospho)-2-C-methyl-D-erythritol <=> 2-Phospho-4-(cytidine 5'-diphospho)-2-C-methyl-D-erythritol. 4-(Cytidine 5'-diphospho)-2-C-methyl-D-erythritol + ATP <=> 2-Phospho-4-(cytidine 5'-diphospho)-2-C-methyl-D-erythritol + ADP (R05634, EC 2.7.1.148). Catalysed by 4-diphosphocytidyl-2-C-methyl-D-erythritol kinase: HUE87_02000, HUE87_03520.
(5) 2-Phospho-4-(cytidine 5'-diphospho)-2-C-methyl-D-erythritol <=> 2-C-Methyl-D-erythritol 2,4-cyclodiphosphate. 2-Phospho-4-(cytidine 5'-diphospho)-2-C-methyl-D-erythritol <=> 2-C-Methyl-D-erythritol 2,4-cyclodiphosphate + CMP (R05637, EC 4.6.1.12). Catalysed by 2-C-methyl-D-erythritol 4-phosphate cytidylyltransferase / 2-C-methyl-D-erythritol 2,4-cyclodiphosphate synthase: HUE87_09460.
(6) 2-C-Methyl-D-erythritol 2,4-cyclodiphosphate <=> 1-Hydroxy-2-methyl-2-butenyl 4-diphosphate. 2-C-Methyl-D-erythritol 2,4-cyclodiphosphate + 2 Reduced ferredoxin <=> 1-Hydroxy-2-methyl-2-butenyl 4-diphosphate + H2O + 2 Oxidized ferredoxin (R08689, EC 1.17.7.1). Catalysed by (E)-4-hydroxy-3-methylbut-2-enyl-diphosphate synthase: ispG (HUE87_01645). Alternatively: 1-Hydroxy-2-methyl-2-butenyl 4-diphosphate + H2O + Oxidized flavodoxin <=> 2-C-Methyl-D-erythritol 2,4-cyclodiphosphate + Reduced flavodoxin (R10859, EC 1.17.7.3). Catalysed by (E)-4-hydroxy-3-methylbut-2-enyl-diphosphate synthase: ispG.
(7) 1-Hydroxy-2-methyl-2-butenyl 4-diphosphate <=> Isopentenyl diphosphate. 1-Hydroxy-2-methyl-2-butenyl 4-diphosphate + 2 Reduced ferredoxin + 2 H+ <=> Isopentenyl diphosphate + 2 Oxidized ferredoxin + H2O (R05884, EC 1.17.7.4). Catalysed by 4-hydroxy-3-methylbut-2-en-1-yl diphosphate reductase: HUE87_05040.
(8) Isopentenyl diphosphate <=> Dimethylallyl diphosphate. Reaction R01123. No gene is listed for this step.

[Reaction sequence 48 (genes listed for only part of it)]
(1) L-Glutamyl-tRNA(Glu) <=> (S)-4-Amino-5-oxopentanoate. Reaction R04109 (HUE87_04970), as in step 2 of reaction sequence 7.
(2) (S)-4-Amino-5-oxopentanoate <=> 5-Aminolevulinate. Reaction R02272 (hemL, HUE87_11950), as in step 3 of reaction sequence 7.
(3) 5-Aminolevulinate <=> Porphobilinogen. Reaction R00036 (hemB), as in step 4 of reaction sequence 7.
(4) Porphobilinogen <=> Hydroxymethylbilane. Reaction R00084 (hemC), as in step 5 of reaction sequence 7.
(5) Hydroxymethylbilane <=> Uroporphyrinogen III. Reaction R03165 (HUE87_01905), as in step 6 of reaction sequence 7.
(6) Uroporphyrinogen III <=> Precorrin 2. 2 S-Adenosyl-L-methionine + Uroporphyrinogen III <=> 2 S-Adenosyl-L-homocysteine + Precorrin 2 (R03194, EC 2.1.1.107). Catalysed by uroporphyrin-III C-methyltransferase: cobA (HUE87_00840).
(7) Precorrin 2 <=> Sirohydrochlorin. Precorrin 2 + NAD+ <=> Sirohydrochlorin + NADH + H+ (R03947, EC 1.3.1.76). Catalysed by precorrin-2 dehydrogenase: HUE87_00845.
(8) Sirohydrochlorin <=> Siroheme. Reaction R02864. No gene is listed for this step.

[Reaction sequence 49]
(1) L-Glutamine <=> Carbamoyl phosphate. Reaction R00575 (carB, carA), as in step 2 of reaction sequence 15.
(2) Carbamoyl phosphate <=> N-Carbamoyl-L-aspartate. Carbamoyl phosphate + L-Aspartate <=> Orthophosphate + N-Carbamoyl-L-aspartate (R01397, EC 2.1.3.2). Catalysed by aspartate carbamoyltransferase catalytic subunit: HUE87_02140.
(3) N-Carbamoyl-L-aspartate <=> (S)-Dihydroorotate. (S)-Dihydroorotate + H2O <=> N-Carbamoyl-L-aspartate (R01993, EC 3.5.2.3). Catalysed by dihydroorotase: pyrC (HUE87_03320), HUE87_05420.
(4) (S)-Dihydroorotate <=> Orotate. (S)-Dihydroorotate + Quinone <=> Orotate + Hydroquinone (R01868, EC 1.3.5.2). Catalysed by dihydroorotate dehydrogenase: HUE87_07440.
(5) Orotate + 5-Phospho-alpha-D-ribose 1-diphosphate <=> Orotidine 5'-phosphate. Orotidine 5'-phosphate + Diphosphate <=> Orotate + 5-Phospho-alpha-D-ribose 1-diphosphate (R01870, EC 2.4.2.10). Catalysed by orotate phosphoribosyltransferase: HUE87_12380.
(6) Orotidine 5'-phosphate <=> UMP. Orotidine 5'-phosphate <=> UMP + CO2 (R00965, EC 4.1.1.23). Catalysed by orotidine-5'-phosphate decarboxylase: pyrF (HUE87_09065).

[Reaction sequence 50 (genes listed for only part of it)]
(1) Cob(II)yrinate a,c diamide <=> Adenosyl cobyrinate a,c diamide. Reaction R12184. No gene is listed for this step.
(2) Adenosyl cobyrinate a,c diamide <=> Adenosyl cobyrinate hexaamide. Adenosyl cobyrinate a,c diamide + 4 L-Glutamine + 4 ATP + 4 H2O <=> Adenosyl cobyrinate hexaamide + 4 L-Glutamate + 4 Orthophosphate + 4 ADP (R05225, EC 6.3.5.10). Catalysed by adenosylcobyric acid synthase: HUE87_00405.
(3) Adenosyl cobyrinate hexaamide <=> Adenosyl cobinamide. Reaction R07302. No gene is listed for this step.
(4) Adenosyl cobinamide <=> Adenosyl cobinamide phosphate. Adenosyl cobinamide + ATP <=> Adenosyl cobinamide phosphate + ADP (R05221, EC 2.7.1.156). Catalysed by adenosylcobinamide kinase / adenosylcobinamide-phosphate guanylyltransferase: HUE87_00395. Alternatively: Adenosyl cobinamide + GTP <=> Adenosyl cobinamide phosphate + GDP (R06558, EC 2.7.1.156). Catalysed by adenosylcobinamide kinase / adenosylcobinamide-phosphate guanylyltransferase: HUE87_00395.
(5) Adenosyl cobinamide phosphate <=> Adenosine-GDP-cobinamide. Adenosyl cobinamide phosphate + GTP <=> Adenosine-GDP-cobinamide + Diphosphate (R05222, EC 2.7.7.62). Catalysed by adenosylcobinamide kinase / adenosylcobinamide-phosphate guanylyltransferase: HUE87_00395.
(6) New starting compound: Dimethylbenzimidazole <=> N1-(5-Phospho-alpha-D-ribosyl)-5,6-dimethylbenzimidazole. Reaction R04148. No gene is listed for this step.
(7) N1-(5-Phospho-alpha-D-ribosyl)-5,6-dimethylbenzimidazole <=> alpha-Ribazole. N1-(5-Phospho-alpha-D-ribosyl)-5,6-dimethylbenzimidazole + H2O <=> alpha-Ribazole + Orthophosphate (R04594, EC 3.1.3.73). Catalysed by alpha-ribazole phosphatase: HUE87_00385.
(8) Adenosine-GDP-cobinamide + alpha-Ribazole <=> Cobamide coenzyme. Cobamide coenzyme + GMP <=> Adenosine-GDP-cobinamide + alpha-Ribazole (R05223, EC 2.7.8.26). Catalysed by adenosylcobinamide-GDP ribazoletransferase: HUE87_00390.

[Reaction sequence 51 (genes listed for only part of it)]
(1) L-Valine <=> 3-Methyl-2-oxobutanoic acid. Reaction R01214 (HUE87_11115), as in step 5 of reaction sequence 4.
(2) 3-Methyl-2-oxobutanoic acid <=> 2-Dehydropantoate. 5,10-Methylenetetrahydrofolate + 3-Methyl-2-oxobutanoic acid + H2O <=> Tetrahydrofolate + 2-Dehydropantoate (R01226, EC 2.1.2.11). Catalysed by 3-methyl-2-oxobutanoate hydroxymethyltransferase: panB (HUE87_02510).
(3) 2-Dehydropantoate <=> (R)-Pantoate. Reaction R02472. No gene is listed for this step.
(4) New starting compound: L-Aspartate <=> beta-Alanine. L-Aspartate <=> beta-Alanine + CO2 (R00489, EC 4.1.1.11). Catalysed by aspartate 1-decarboxylase: HUE87_01375.
(5) (R)-Pantoate + beta-Alanine <=> Pantothenate. ATP + (R)-Pantoate + beta-Alanine <=> AMP + Diphosphate + Pantothenate (R02473, EC 6.3.2.1). Catalysed by pantoate--beta-alanine ligase: HUE87_01570.

[Reaction sequence 52 (genes listed for only part of it)]
(1) Acetyl-CoA <=> Malonyl-CoA. ATP + Acetyl-CoA + HCO3- <=> ADP + Orthophosphate + Malonyl-CoA (R00742, EC 6.4.1.2). Catalysed by acetyl-CoA carboxylase carboxyl transferase subunit alpha: accA (HUE87_09995); acetyl-CoA carboxylase carboxyl transferase subunit beta: HUE87_07045.
(2) Malonyl-CoA <=> Malonyl-[acyl-carrier protein]. Malonyl-CoA + Acyl-carrier protein <=> CoA + Malonyl-[acyl-carrier protein] (R01626, EC 2.3.1.39). Catalysed by [acyl-carrier-protein] S-malonyltransferase: fabD (HUE87_08570).
(3) From the substrate of step 1: Acetyl-CoA <=> Acetyl-[acyl-carrier protein]. Reaction R01624. No gene is listed for this step.
(4) Acetyl-[acyl-carrier protein] + Malonyl-[acyl-carrier protein] <=> Acetoacetyl-[acp]. Reaction R04355 (HUE87_10000), as in step 1 of reaction sequence 1.
- Alternative to steps 3-4: Acetyl-CoA + Malonyl-[acyl-carrier protein] <=> Acetoacetyl-[acp]. Acetyl-CoA + Malonyl-[acyl-carrier protein] <=> Acetoacetyl-[acp] + CoA + CO2 (R10707, EC 2.3.1.180). Catalysed by 3-oxoacyl-[acyl-carrier-protein] synthase III: HUE87_10515.

[Reaction sequence 53 (genes listed for only part of it)]
(1) UDP <=> dUDP. Reaction R02018 (HUE87_12520, HUE87_00050), as in step 7 of reaction sequence 8.
(2) dUDP <=> dUTP. Reaction R02331 (ndk), as in step 8 of reaction sequence 8.
(3) dUTP <=> dUMP. Reaction R02100. No gene is listed for this step.
(4) dUMP <=> dTMP. 5,10-Methylenetetrahydrofolate + dUMP + NADPH + H+ <=> Tetrahydrofolate + dTMP + NADP+ (R06613, EC 2.1.1.148). Catalysed by thymidylate synthase (FAD): HUE87_00100.
(5) dTMP <=> dTDP. Reaction R02094. No gene is listed for this step.
(6) dTDP <=> dTTP. ATP + dTDP <=> ADP + dTTP (R02093, EC 2.7.4.6). Catalysed by nucleoside-diphosphate kinase: ndk.

[Reaction sequence 54 (genes listed for only part of it)]
(1) AMP <=> IMP. Reaction R00181. No gene is listed for this step.
(2) IMP <=> Inosine. IMP + H2O <=> Inosine + Orthophosphate (R01126, EC 3.1.3.5). Catalysed by 5'/3'-nucleotidase: surE (HUE87_09750).
(3) From the substrate of step 1: AMP <=> Adenosine. AMP + H2O <=> Adenosine + Orthophosphate (R00183, EC 3.1.3.5). Catalysed by 5'/3'-nucleotidase: surE.
(4) Adenosine <=> Inosine. Adenosine + H2O <=> Inosine + Ammonia (R01560, EC 3.5.4.4). Catalysed by purine-nucleoside/S-methyl-5'-thioadenosine phosphorylase / adenosine deaminase: pgeF (HUE87_02225).
(5) Inosine <=> Hypoxanthine. Inosine + Orthophosphate <=> Hypoxanthine + alpha-D-Ribose 1-phosphate (R01863, EC 2.4.2.1). Catalysed by purine-nucleoside/S-methyl-5'-thioadenosine phosphorylase / adenosine deaminase: pgeF; purine/pyrimidine-nucleoside phosphorylase: HUE87_05270, HUE87_12550.
(6) Hypoxanthine <=> Xanthine. Reaction R01768 or R01769. No gene is listed for this step.
(7) Xanthine <=> Urate. Reaction R02103 or R02107. No gene is listed for this step.

[Reaction sequence 55]
(1) Chorismate <=> Prephenate (R01715, EC 5.4.99.5). Catalysed by chorismate mutase / prephenate dehydratase: pheA (HUE87_02195).
(2) Prephenate <=> 3-(4-Hydroxyphenyl)pyruvate. Prephenate + NAD+ <=> 3-(4-Hydroxyphenyl)pyruvate + CO2 + NADH + H+ (R01728, EC 1.3.1.12). Catalysed by prephenate dehydrogenase: HUE87_03890.
(3) 3-(4-Hydroxyphenyl)pyruvate <=> L-Tyrosine. L-Tyrosine + 2-Oxoglutarate <=> 3-(4-Hydroxyphenyl)pyruvate + L-Glutamate (R00734, EC 2.6.1.1, 2.6.1.9). Catalysed by aspartate aminotransferase: HUE87_06865; histidinol-phosphate aminotransferase: HUE87_02200.

[Reaction sequence 56 (genes listed for only part of it)]
(1) Tetrahydrofolate <=> 5,10-Methylenetetrahydrofolate. 5,10-Methylenetetrahydrofolate + Glycine + H2O <=> Tetrahydrofolate + L-Serine (R00945, EC 2.1.2.1). Catalysed by glycine hydroxymethyltransferase: HUE87_08145.
(2) 5,10-Methylenetetrahydrofolate <=> 5,10-Methenyltetrahydrofolate. 5,10-Methylenetetrahydrofolate + NADP+ <=> 5,10-Methenyltetrahydrofolate + NADPH (R01220, EC 1.5.1.5). Catalysed by methylenetetrahydrofolate dehydrogenase (NADP+) / methenyltetrahydrofolate cyclohydrolase: folD (HUE87_06235).
(3) 5,10-Methenyltetrahydrofolate <=> 10-Formyltetrahydrofolate. 5,10-Methenyltetrahydrofolate + H2O <=> 10-Formyltetrahydrofolate + H+ (R01655, EC 3.5.4.9). Catalysed by methylenetetrahydrofolate dehydrogenase (NADP+) / methenyltetrahydrofolate cyclohydrolase: folD.
(4) 10-Formyltetrahydrofolate <=> Tetrahydrofolate. Reaction R00943. No gene is listed for this step.

[Reaction sequence 57 (genes listed for only part of it)]
(1) Nitrate <=> Nitrite. Reaction R00798 (napA, HUE87_09640), as in step 1 of reaction sequence 33.
- Alternative to step 1: Nitrate <=> Nitrite. 2 Ferrocytochrome + Nitrate <=> 2 Ferricytochrome + Nitrite + H2O (R03071, EC 1.9.6.1). Catalysed by nitrate reductase (cytochrome): napA.
(2) Nitrite <=> Nitric oxide. Reaction R00783 or R00785. No gene is listed for this step.
(3) Nitric oxide <=> Nitrous oxide. 2 Nitric oxide + 2 Ferrocytochrome c + 2 H+ <=> Nitrous oxide + 2 Ferricytochrome c + H2O (R00294, EC 1.7.2.5). Catalysed by nitric oxide reductase subunit C: HUE87_04415; nitric oxide reductase subunit B: HUE87_04410.
(4) Nitrous oxide <=> Nitrogen. Reaction R02804. No gene is listed for this step.

[Reaction sequence 58 (genes listed for only part of it)]
(1) Pyruvate <=> (R)-2-Methylmalate. Reaction R07399. No gene is listed for this step.
(2) (R)-2-Methylmalate <=> 2-Methylmaleate. (R)-2-Methylmalate <=> 2-Methylmaleate + H2O (R03896, EC 4.2.1.35). Catalysed by 3-isopropylmalate/(R)-2-methylmalate dehydratase large subunit: HUE87_12125; 3-isopropylmalate/(R)-2-methylmalate dehydratase small subunit: HUE87_06310.
(3) 2-Methylmaleate <=> D-erythro-3-Methylmalate. 2-Methylmaleate + H2O <=> D-erythro-3-Methylmalate (R03898, EC 4.2.1.35). Catalysed by 3-isopropylmalate/(R)-2-methylmalate dehydratase large subunit: HUE87_12125; 3-isopropylmalate/(R)-2-methylmalate dehydratase small subunit: HUE87_06310.
(4) D-erythro-3-Methylmalate <=> 2-Oxobutanoate. 2-Oxobutanoate + CO2 + NADH + H+ <=> D-erythro-3-Methylmalate + NAD+ (R00994, EC 1.1.1.85). Catalysed by 3-isopropylmalate dehydrogenase: leuB.

[Reaction sequence 59 (genes listed for only part of it)]
(1) D-Glucose 1-phosphate <=> UDP-glucose. UTP + D-Glucose 1-phosphate <=> Diphosphate + UDP-glucose (R00289, EC 2.7.7.9). Catalysed by UTP--glucose-1-phosphate uridylyltransferase: galU (HUE87_09395).
(2) UDP-glucose <=> Amylose. Reaction R00292. No gene is listed for this step.
(3) From the substrate of step 1: D-Glucose 1-phosphate <=> ADP-glucose. Reaction R00948. No gene is listed for this step.
(4) ADP-glucose <=> Amylose. ADP-glucose + Amylose <=> ADP + Amylose (R02421, EC 2.4.1.21). Catalysed by starch synthase: HUE87_00975, glgA (HUE87_00985).
(5) Amylose <=> Starch (R02110, EC 2.4.1.18). Catalysed by 1,4-alpha-glucan branching enzyme: glgB (HUE87_00990).

[Reaction sequence 60 (genes listed for only part of it)]
(1) Glycine + NAD+ <=> ADP-5-ethyl-4-methylthiazole-2-carboxylate. Reaction R12026. No gene is listed for this step.
(2) ADP-5-ethyl-4-methylthiazole-2-carboxylate <=> 2-(2-Carboxy-4-methylthiazol-5-yl)ethyl phosphate. Reaction R10711. No gene is listed for this step.
(3) New starting compound: Aminoimidazole ribotide <=> 4-Amino-2-methyl-5-(phosphooxymethyl)pyrimidine. Aminoimidazole ribotide + S-Adenosyl-L-methionine <=> 4-Amino-2-methyl-5-(phosphooxymethyl)pyrimidine + 5'-Deoxyadenosine + L-Methionine + Formate + CO (R03472, EC 4.1.99.17). Catalysed by phosphomethylpyrimidine synthase: thiC (HUE87_09455).
(4) 4-Amino-2-methyl-5-(phosphooxymethyl)pyrimidine <=> 4-Amino-5-hydroxymethyl-2-methylpyrimidine diphosphate. Reaction R04509. No gene is listed for this step.
(5) 4-Amino-5-hydroxymethyl-2-methylpyrimidine diphosphate + 2-(2-Carboxy-4-methylthiazol-5-yl)ethyl phosphate <=> Thiamin monophosphate. 4-Amino-5-hydroxymethyl-2-methylpyrimidine diphosphate + 2-(2-Carboxy-4-methylthiazol-5-yl)ethyl phosphate <=> Thiamin monophosphate + Diphosphate + CO2 (R10712, EC 2.5.1.3). Catalysed by thiamine-phosphate pyrophosphorylase: HUE87_05725, HUE87_07040.
(6) Thiamin monophosphate <=> Thiamin diphosphate. ATP + Thiamin monophosphate <=> ADP + Thiamin diphosphate (R00617, EC 2.7.4.16). Catalysed by thiamine-monophosphate kinase: HUE87_06160.

[Reaction sequence 61 (genes listed for only part of it)]
(1) 3-Phospho-D-glycerate <=> 3-Phosphonooxypyruvate. 3-Phospho-D-glycerate + NAD+ <=> 3-Phosphonooxypyruvate + NADH + H+ (R01513, EC 1.1.1.95). Catalysed by D-3-phosphoglycerate dehydrogenase / 2-oxoglutarate reductase: HUE87_05055.
(2) 3-Phosphonooxypyruvate <=> O-Phospho-L-serine. Reaction R04173. No gene is listed for this step.
(3) O-Phospho-L-serine <=> L-Serine. O-Phospho-L-serine + H2O <=> L-Serine + Orthophosphate (R00582, EC 3.1.3.3). Catalysed by phosphoserine phosphatase: serB (HUE87_02630).

[Reaction sequence 62 (genes listed for only part of it)]
(1) Dimethylallyl diphosphate + Isopentenyl diphosphate <=> Geranyl diphosphate. Dimethylallyl diphosphate + Isopentenyl diphosphate <=> Diphosphate + Geranyl diphosphate (R01658, EC 2.5.1.1). Catalysed by farnesyl diphosphate synthase: HUE87_01390.
(2) Geranyl diphosphate + Isopentenyl diphosphate <=> trans,trans-Farnesyl diphosphate. Geranyl diphosphate + Isopentenyl diphosphate <=> Diphosphate + trans,trans-Farnesyl diphosphate (R02003, EC 2.5.1.10). Catalysed by farnesyl diphosphate synthase: HUE87_01390.
(3) trans,trans-Farnesyl diphosphate + Isopentenyl diphosphate <=> Geranylgeranyl diphosphate. Reaction R02061. No gene is listed for this step.

[Reaction sequence 63 (genes listed for only part of it)]
(1) L-Arginine <=> Agmatine. L-Arginine <=> Agmatine + CO2 (R00566, EC 4.1.1.19). Catalysed by arginine decarboxylase: speA (HUE87_06855).
(2) Agmatine <=> Putrescine. Reaction R01157. No gene is listed for this step.
(3) New starting compound: S-Adenosyl-L-methionine <=> S-Adenosylmethioninamine. Reaction R00178. No gene is listed for this step.
(4) S-Adenosylmethioninamine + Putrescine <=> Spermidine. S-Adenosylmethioninamine + Putrescine <=> 5'-Methylthioadenosine + Spermidine (R01920, EC 2.5.1.16). Catalysed by spermidine synthase: HUE87_12255.

[Reaction sequence 64 (genes listed for only part of it)]
(1) D-Galactose <=> alpha-D-Galactose. Reaction R10619. No gene is listed for this step.
(2) alpha-D-Galactose <=> alpha-D-Galactose 1-phosphate. Reaction R01092. No gene is listed for this step.
(3) alpha-D-Galactose 1-phosphate + UDP-glucose <=> UDP-alpha-D-galactose + D-Glucose 1-phosphate. UDP-glucose + alpha-D-Galactose 1-phosphate <=> D-Glucose 1-phosphate + UDP-alpha-D-galactose (R00955, EC 2.7.7.12). Catalysed by UDPglucose--hexose-1-phosphate uridylyltransferase: galT (HUE87_00970).
(4) UDP-alpha-D-galactose <=> UDP-glucose. UDP-glucose <=> UDP-alpha-D-galactose (R00291, EC 5.1.3.2). Catalysed by UDP-glucose 4-epimerase: HUE87_03070, HUE87_09260.

[Reaction sequence 65]
(1) Starch <=> D-Glucose 1-phosphate. Starch + Orthophosphate <=> Amylose + D-Glucose 1-phosphate (R02111, EC 2.4.1.1). Catalysed by glycogen phosphorylase: glgP (HUE87_00940); 4-alpha-glucanotransferase: HUE87_00965.
(2) D-Glucose 1-phosphate <=> D-Glucose 6-phosphate (R08639, EC 5.4.2.2). Catalysed by phosphoglucomutase: HUE87_10550; phosphomannomutase / phosphoglucomutase: HUE87_03330.

[Reaction sequence 66 (genes listed for only part of it)]
(1) Octanoyl-[acp] <=> [Lipoyl-carrier protein E2]-N6-octanoyl-L-lysine. Reaction R12427. No gene is listed for this step.

Name of this pathway: Metabolic pathways - Candidatus Sulfurimonas marisnigri
KEGG pathway smas01100
